Riboflavin metabolism in an organism or community that the file does not name
Subsystem of SRR9275132.asm1 (Gibbons-Lab/2021_microbiome_course_data), a genome-scale metabolic model of an organism or community that the file does not name. It holds 3 reactions and 7 genes.
The model file names no subsystems; reactions are grouped by the subsystem or pathway that their identifiers have in BiGG, VMH, KEGG or MetaCyc, so a group may be only a fragment of its pathway.

1. Acid phosphatase (FMN) (ACP1_FMN), EC 3.1.3.102, 3.1.3.2
   FMN C17H19N4O9P + H2O → Phosphate + Riboflavin C17H20N4O6  (cytosol)
   Genes: k141_443_19 or k141_736_47 or k141_737_12 or k141_847_242

2. GTP cyclohydrolase II (GTPCII)
   GTP + 3 H2O → 2 5 Diamino 6 hydroxy 4 5 phosphoribosylamino pyrimidine + Formate + 2 H+ + Diphosphate  (cytosol)
   Genes: k141_919_20

3. Diaminohydroxyphosphoribosylaminopyrimidine deaminase (DHPPDA)
   2 5 Diamino 6 hydroxy 4 5 phosphoribosylamino pyrimidine + H2O + H+ → 5-Amino-6-(5'-phosphoribosylamino)uracil + Ammonium  (cytosol)
   Genes: k141_386_13 or k141_688_2